Glycerolipid metabolism in Streptomyces avermitilis MA-4680 = NBRC 14893
Subsystem of KBase model GCF_000009765.2, a genome-scale metabolic model of Streptomyces avermitilis MA-4680 = NBRC 14893. It holds 3 reactions and 11 genes.
The model file names no subsystems; reactions are grouped by the subsystem or pathway that their identifiers have in BiGG, VMH, KEGG or MetaCyc, so a group may be only a fragment of its pathway.

reaction | equation | compartment | EC | gene rule | PMID
rxn00615_c0: ATP:glycerol 3-phosphotransferase | ATP + Glycerol ⇌ ADP + H+ + Glycerol-3-phosphate | cytosol | 2.7.1.30 | glpK [SAVERM_RS35765] and glpK [SAVERM_RS36990] and glpK [SAVERM_RS34240] | -
rxn00763_c0: Glycerol:NAD+ oxidoreductase | NAD + Glycerol ⇌ NADH + H+ + D-Glyceraldehyde | cytosol | 1.1.1.-, 1.1.1.1, 1.1.1.21 | SAVERM_RS27540 and SAVERM_RS03365 and SAVERM_RS07255 and SAVERM_RS17160 and SAVERM_RS33895 and SAVERM_RS36825 | -
rxn01286_c0: D-Glyceraldehyde:NAD+ oxidoreductase | H2O + NAD + D-Glyceraldehyde → NADH + 2 H+ + Glycerate | cytosol | 1.2.1.3 | exaC [SAVERM_RS36865] and SAVERM_RS00380 and SAVERM_RS17320 and SAVERM_RS06420 | -

Genes: glpK, SAVERM_RS27540, SAVERM_RS03365, SAVERM_RS07255, SAVERM_RS17160, SAVERM_RS33895, SAVERM_RS36825, exaC, SAVERM_RS00380, SAVERM_RS17320, SAVERM_RS06420